Peptide metabolism in Escherichia coli MP021552 11
Subsystem of AGORA2 Escherichia coli MP021552 11, a genome-scale metabolic model of Escherichia coli MP021552 11, version 2.01. It holds 18 reactions and 11 genes.

1. Hydrolysis of L-alanyl-L-aspartate, EC 3.4.11.23
   L-alanyl-L-aspartate + H2O <-> L-alanine + L-aspartate  (cytosol)
   Genes: (ECMP02155211_RS03075 or WP_001018194.1) or ECMP02155211_RS25020 or (ECMP02155211_RS15625 or ECMP02155211_RS15630) or ECMP02155211_RS07025 or ECMP02155211_RS03425 or ECMP02155211_RS06390 or (WP_000133582.1 or ECMP02155211_RS16325) or (ECMP02155211_RS06390 or ECMP02155211_RS25570)

2. Hydrolysis of L-alanyl-L-glutamine, EC 3.4.11.23
   L-alanyl-L-glutamine + H2O <-> L-alanine + L-glutamine  (cytosol)
   Genes: (ECMP02155211_RS03075 or WP_001018194.1) or ECMP02155211_RS25020 or (ECMP02155211_RS15625 or ECMP02155211_RS15630) or ECMP02155211_RS07025 or ECMP02155211_RS03425 or ECMP02155211_RS06390 or (ECMP02155211_RS16325 or WP_000133582.1) or (ECMP02155211_RS06390 or ECMP02155211_RS25570)

3. Hydrolysis of L-alanyl-L-glutamate, EC 3.4.11.23
   L-alanyl-L-glutamate + H2O <-> L-alanine + L-glutamate  (cytosol)
   Genes: (ECMP02155211_RS03075 or WP_001018194.1) or ECMP02155211_RS25020 or (ECMP02155211_RS15630 or ECMP02155211_RS15625) or ECMP02155211_RS07025 or ECMP02155211_RS03425 or ECMP02155211_RS06390 or (WP_000133582.1 or ECMP02155211_RS16325) or (ECMP02155211_RS06390 or ECMP02155211_RS25570)

4. Hydrolysis of L-alanylglycine, EC 3.4.11.23
   L-alanylglycine + H2O <-> L-alanine + Glycine  (cytosol)
   Genes: (ECMP02155211_RS03075 or WP_001018194.1) or ECMP02155211_RS25020 or (ECMP02155211_RS15625 or ECMP02155211_RS15630) or ECMP02155211_RS07025 or ECMP02155211_RS03425 or ECMP02155211_RS06390 or (WP_000133582.1 or ECMP02155211_RS16325) or (ECMP02155211_RS06390 or ECMP02155211_RS25570)

5. Hydrolysis of L-alanyl-L-histidine, EC 3.4.11.23
   L-alanyl-L-histidine + H2O <-> L-alanine + L-histidine  (cytosol)
   Genes: (ECMP02155211_RS03075 or WP_001018194.1) or ECMP02155211_RS25020 or (ECMP02155211_RS15625 or ECMP02155211_RS15630) or ECMP02155211_RS07025 or ECMP02155211_RS03425 or ECMP02155211_RS06390 or (WP_000133582.1 or ECMP02155211_RS16325) or (ECMP02155211_RS25570 or ECMP02155211_RS06390)

6. Hydrolysis of L-alanyl-L-leucine, EC 3.4.11.23
   L-alanyl-L-leucine + H2O <-> L-alanine + L-leucine  (cytosol)
   Genes: (WP_001018194.1 or ECMP02155211_RS03075) or ECMP02155211_RS25020 or (ECMP02155211_RS15630 or ECMP02155211_RS15625) or ECMP02155211_RS07025 or ECMP02155211_RS03425 or ECMP02155211_RS06390 or (ECMP02155211_RS16325 or WP_000133582.1) or (ECMP02155211_RS25570 or ECMP02155211_RS06390)

7. Hydrolysis of L-alanyl-L-threonine, EC 3.4.11.23
   L-alanyl-L-threonine + H2O <-> L-alanine + L-threonine  (cytosol)
   Genes: (ECMP02155211_RS03075 or WP_001018194.1) or ECMP02155211_RS25020 or (ECMP02155211_RS15625 or ECMP02155211_RS15630) or ECMP02155211_RS07025 or ECMP02155211_RS03425 or ECMP02155211_RS06390 or (ECMP02155211_RS16325 or WP_000133582.1) or (ECMP02155211_RS25570 or ECMP02155211_RS06390)

8. Hydrolysis of L-methionyl-L-alanine, EC 3.4.11.23
   H2O + L-methionyl-L-alanine <-> L-alanine + L-methionine  (cytosol)
   Genes: (ECMP02155211_RS03075 or WP_001018194.1) or ECMP02155211_RS25020 or (ECMP02155211_RS15625 or ECMP02155211_RS15630) or ECMP02155211_RS07025 or ECMP02155211_RS03425 or ECMP02155211_RS06390 or (WP_000133582.1 or ECMP02155211_RS16325) or (ECMP02155211_RS06390 or ECMP02155211_RS25570)

9. Hydrolysis of Glycyl-L-methionine, EC 3.4.11.23
   Glycyl-L-methionine + H2O <-> Glycine + L-methionine  (cytosol)
   Genes: (WP_001018194.1 or ECMP02155211_RS03075) or ECMP02155211_RS25020 or (ECMP02155211_RS15630 or ECMP02155211_RS15625) or ECMP02155211_RS07025 or ECMP02155211_RS03425 or ECMP02155211_RS06390 or (WP_000133582.1 or ECMP02155211_RS16325) or (ECMP02155211_RS06390 or ECMP02155211_RS25570)

10. Hydrolysis of Glycyl-L-asparagine, EC 3.4.11.23
   Glycyl-L-asparagine + H2O <-> L-asparagine + Glycine  (cytosol)
   Genes: (WP_001018194.1 or ECMP02155211_RS03075) or ECMP02155211_RS25020 or (ECMP02155211_RS15625 or ECMP02155211_RS15630) or ECMP02155211_RS07025 or ECMP02155211_RS03425 or ECMP02155211_RS06390 or (ECMP02155211_RS16325 or WP_000133582.1) or (ECMP02155211_RS25570 or ECMP02155211_RS06390)

11. Hydrolysis of Glycyl-L-aspartate, EC 3.4.11.23
   Glycyl-L-aspartate + H2O <-> L-aspartate + Glycine  (cytosol)
   Genes: (ECMP02155211_RS03075 or WP_001018194.1) or ECMP02155211_RS25020 or (ECMP02155211_RS15630 or ECMP02155211_RS15625) or ECMP02155211_RS07025 or ECMP02155211_RS03425 or ECMP02155211_RS06390 or (WP_000133582.1 or ECMP02155211_RS16325) or (ECMP02155211_RS25570 or ECMP02155211_RS06390)

12. Hydrolysis of Glycyl-L-glutamine, EC 3.4.11.23
   Glycyl-L-glutamine + H2O <-> L-glutamine + Glycine  (cytosol)
   Genes: (ECMP02155211_RS03075 or WP_001018194.1) or ECMP02155211_RS25020 or (ECMP02155211_RS15625 or ECMP02155211_RS15630) or ECMP02155211_RS07025 or ECMP02155211_RS03425 or ECMP02155211_RS06390 or (ECMP02155211_RS16325 or WP_000133582.1) or (ECMP02155211_RS06390 or ECMP02155211_RS25570)

13. Hydrolysis of Glycyl-L-glutamate, EC 3.4.11.23
   Glycyl-L-glutamate + H2O <-> L-glutamate + Glycine  (cytosol)
   Genes: (ECMP02155211_RS03075 or WP_001018194.1) or ECMP02155211_RS25020 or (ECMP02155211_RS15630 or ECMP02155211_RS15625) or ECMP02155211_RS07025 or ECMP02155211_RS03425 or ECMP02155211_RS06390 or (ECMP02155211_RS16325 or WP_000133582.1) or (ECMP02155211_RS06390 or ECMP02155211_RS25570)

14. Hydrolysis of Glycylleucine, EC 3.4.11.2
   Glycylleucine + H2O <-> Glycine + L-leucine  (cytosol)
   Genes: (ECMP02155211_RS03075 or WP_001018194.1) or ECMP02155211_RS25020 or (ECMP02155211_RS15625 or ECMP02155211_RS15630) or ECMP02155211_RS07025 or ECMP02155211_RS03425 or ECMP02155211_RS06390 or (WP_000133582.1 or ECMP02155211_RS16325) or (ECMP02155211_RS25570 or ECMP02155211_RS06390)

15. Hydrolysis of Glycylphenylalanine, EC 3.4.11.2
   Glycylphenylalanine + H2O <-> Glycine + L-phenylalanine  (cytosol)
   Genes: (ECMP02155211_RS03075 or WP_001018194.1) or ECMP02155211_RS25020 or (ECMP02155211_RS15625 or ECMP02155211_RS15630) or ECMP02155211_RS07025 or ECMP02155211_RS03425 or ECMP02155211_RS06390 or (ECMP02155211_RS16325 or WP_000133582.1) or (ECMP02155211_RS06390 or ECMP02155211_RS25570)

16. Hydrolysis of Prolylglycine, EC 3.4.13.18
   Glycylproline + H2O <-> Glycine + L-proline  (cytosol)
   Genes: (ECMP02155211_RS03075 or WP_001018194.1) or ECMP02155211_RS25020 or (ECMP02155211_RS15630 or ECMP02155211_RS15625) or ECMP02155211_RS07025 or ECMP02155211_RS03425 or ECMP02155211_RS06390 or (WP_000133582.1 or ECMP02155211_RS16325) or (ECMP02155211_RS06390 or ECMP02155211_RS25570)

17. Hydrolysis of Glycyl-L-tyrosine, EC 3.4.11.23
   Glycyl-L-tyrosine + H2O <-> Glycine + L-tyrosine  (cytosol)
   Genes: (ECMP02155211_RS03075 or WP_001018194.1) or ECMP02155211_RS25020 or (ECMP02155211_RS15625 or ECMP02155211_RS15630) or ECMP02155211_RS07025 or ECMP02155211_RS03425 or ECMP02155211_RS06390 or (WP_000133582.1 or ECMP02155211_RS16325) or (ECMP02155211_RS25570 or ECMP02155211_RS06390)

18. Gly-Cys aminopeptidase
   Gly-Cys + H2O -> L-cysteine + Glycine  (cytosol)
   Genes: (ECMP02155211_RS03075 or WP_001018194.1) or ECMP02155211_RS25020 or (ECMP02155211_RS15630 or ECMP02155211_RS15625) or ECMP02155211_RS07025 or ECMP02155211_RS03425 or ECMP02155211_RS06390 or (ECMP02155211_RS16325 or WP_000133582.1) or (ECMP02155211_RS25570 or ECMP02155211_RS06390)

Genes: ECMP02155211_RS03075, WP_001018194.1, ECMP02155211_RS25020, ECMP02155211_RS15625, ECMP02155211_RS15630, ECMP02155211_RS07025, ECMP02155211_RS03425, ECMP02155211_RS06390, WP_000133582.1, ECMP02155211_RS16325, ECMP02155211_RS25570